28133.89 (emmamglass/ProbioticsAndWomensHealth): Phenylalanine, tyrosine and tryptophan biosynthesis
Organism: Prevotella nigrescens
13 reactions and 14 genes.
The model file names no subsystems; reactions are grouped by the subsystem or pathway that their identifiers have in BiGG, VMH, KEGG or MetaCyc, so a group may be only a fragment of its pathway.
Identifiers like pit:PIN17_A0446 are KEGG genes, often of other species, which seem to stand in for this genome's matching genes.

1. ATP:shikimate 3-phosphotransferase (rxn38710_c), EC 2.7.1.71
   Shikimate + ATP <-> 3-phosphoshikimate + ADP + H+  (cytosol)
   Genes: pit:PIN17_A0446 or cgra:CGRAC_1810

2. 3-Phosphoshikimate 1-Carboxyvinyltransferase (rxn33166_c), EC 2.5.1.19
   Phosphoenolpyruvate + 3-phosphoshikimate -> Phosphate + 5-O--1-Carboxyvinyl-3-phosphoshikimate  (cytosol)
   Genes: emg:BBD33_02220 or pit:PIN17_A1952

3. Chorismate Synthase (rxn32460_c), EC 4.2.3.5
   5-O--1-Carboxyvinyl-3-phosphoshikimate -> Phosphate + Chorismate  (cytosol)
   Genes: pit:PIN17_A1156

4. ANS (rxn38043_c), EC 4.1.3.27
   L-Glutamine + Chorismate -> Pyruvate + L-Glutamate + H+ + Anthranilate  (cytosol)
   Genes: pit:PIN17_A1708

5. ANPRT (rxn38274_c), EC 2.4.2.18
   Anthranilate + PRPP -> N-5-phosphoribosyl-anthranilate + PPi + H+  (cytosol)
   Genes: daa:AKL17_1428

6. Pra Isomerase (rxn28082_c), EC 5.3.1.24
   N-5-phosphoribosyl-anthranilate <-> 1-(2-carboxyphenylamino)-1-deoxyribulose 5-phosphate  (cytosol)
   Genes: pit:PIN17_A1709

7. 1-(2-Carboxyphenylamino)-1-deoxy-D-ribulose-5-phosphate (rxn33706_c), EC 4.1.1.48
   1-(2-carboxyphenylamino)-1-deoxyribulose 5-phosphate + H+ -> Indoleglycerol phosphate + H2O + CO2  (cytosol)
   Genes: pit:PIN17_A1710

8. Chorismate Pyruvate-Lyase (Amino-Accepting; Anthranilate-Forming) (rxn32242_c), EC 4.1.3.27
   NH3 + Chorismate -> H2O + Pyruvate + H+ + Anthranilate  (cytosol)
   Genes: pit:PIN17_A1708

9. Chorismate Mutase (rxn33299_c), EC 5.4.99.5
   Chorismate -> Prephenate  (cytosol)
   Genes: pit:PIN17_A1829

10. Shikimate 5-Dehydrogenase (rxn27110_c), EC 1.1.1.25, 1.1.1.282
   NADP + Shikimate <-> 3-Dehydroshikimate + NADPH + H+  (cytosol)
   Genes: pmz:HMPREF0659_A6714 or ptp:RCA23_c30470

11. 3-DEHYDROQUINATE-DEHYDRATASE-RXN (rxn30580_c), EC 4.2.1.10
   5-Dehydroquinate <-> H2O + 3-Dehydroshikimate  (cytosol)
   Genes: pit:PIN17_A0738

12. Phosphoenolpyruvate:D-Erythrose-4-Phosphate C-(1-Carboxyvinyl)Transferase (Phosphate Hydrolysing, 2-Carboxy-2-Oxoethyl-Forming) (rxn01332_c), EC 2.5.1.54, 4.1.2.15
   H2O + Phosphoenolpyruvate + D-Erythrose4-phosphate -> DAHP + Phosphate  (cytosol)

13. 3-Dehydroquinate-Synthase-Rxn.D (rxn32559_c), EC 4.2.3.4
   DAHP -> 5-Dehydroquinate + Phosphate  (cytosol)
   Genes: pit:PIN17_A1101

Genes: pit:PIN17_A0446, cgra:CGRAC_1810, pit:PIN17_A1710, daa:AKL17_1428, pmz:HMPREF0659_A6714, ptp:RCA23_c30470, pit:PIN17_A1708, pit:PIN17_A1156, emg:BBD33_02220, pit:PIN17_A1952, pit:PIN17_A1829, pit:PIN17_A1709, pit:PIN17_A1101, pit:PIN17_A0738